SRR9222312.asm1 (Gibbons-Lab/2021_microbiome_course_data): ATP-driven transport
Organism: an organism or community that the file does not name
12 reactions and 17 genes.
The model file names no subsystems; reactions are grouped by the subsystem or pathway that their identifiers have in BiGG, VMH, KEGG or MetaCyc, so a group may be only a fragment of its pathway.

1. L-arginine transport via ABC system, EC 3.6.3.21
   L-Arginine [extracellular space] + ATP [cytosol] + H2O [cytosol] → ADP [cytosol] + L-Arginine [cytosol] + H+ [cytosol] + Phosphate [cytosol]
   Genes: k141_18_75 or k141_21_106 or k141_21_107 or k141_27_277 or k141_27_278 or (k141_21_108 and k141_26_98 and k141_27_278) or (k141_26_92 and k141_27_277 and k141_27_278)

2. L-asparagine transport via ABC system
   L-Asparagine [extracellular space] + ATP [cytosol] + H2O [cytosol] → ADP [cytosol] + L-Asparagine [cytosol] + H+ [cytosol] + Phosphate [cytosol]
   Genes: k141_18_75 or k141_21_106 or k141_21_107 or k141_27_277 or k141_27_278

3. Glycine transport via ABC system
   ATP [cytosol] + Glycine [extracellular space] + H2O [cytosol] → ADP [cytosol] + Glycine [cytosol] + H+ [cytosol] + Phosphate [cytosol]
   Genes: k141_18_75 or k141_21_106 or k141_21_107 or k141_27_277 or k141_27_278

4. L-lysine transport via ABC system, EC 3.6.3.21
   ATP [cytosol] + H2O [cytosol] + L-Lysine [extracellular space] → ADP [cytosol] + H+ [cytosol] + L-Lysine [cytosol] + Phosphate [cytosol]
   Genes: k141_18_75 or k141_20_249 or k141_21_106 or k141_21_107 or k141_27_277 or k141_27_278

5. NAabc
   ATP [cytosol] + H2O [cytosol] + Sodium [extracellular space] → ADP [cytosol] + H+ [cytosol] + Sodium [cytosol] + Phosphate [cytosol]
   Genes: k141_18_22 or k141_20_227

6. NO3abc
   ATP [cytosol] + H2O [cytosol] + Nitrate [extracellular space] → ADP [cytosol] + H+ [cytosol] + Nitrate [cytosol] + Phosphate [cytosol]
   Genes: k141_25_152

7. PHEabc
   ATP [cytosol] + H2O [cytosol] + L-Phenylalanine [extracellular space] → ADP [cytosol] + H+ [cytosol] + L-Phenylalanine [cytosol] + Phosphate [cytosol]
   Genes: k141_18_75 or k141_21_106 or k141_21_107 or k141_27_277 or k141_27_278

8. Raffinose transport via ABC system (import)
   ATP [cytosol] + H2O [cytosol] + Raffinose [extracellular space] → ADP [cytosol] + H+ [cytosol] + Phosphate [cytosol] + Raffinose [cytosol]
   Genes: k141_21_219

9. L-serine transport via ABC system
   ATP [cytosol] + H2O [cytosol] + L-Serine [extracellular space] → ADP [cytosol] + H+ [cytosol] + Phosphate [cytosol] + L-Serine [cytosol]
   Genes: k141_18_75 or k141_21_106 or k141_21_107 or k141_27_277 or k141_27_278

10. L-threonine transport via ABC system
   ATP [cytosol] + H2O [cytosol] + L-Threonine [extracellular space] → ADP [cytosol] + H+ [cytosol] + Phosphate [cytosol] + L-Threonine [cytosol]
   Genes: k141_18_75 or k141_21_106 or k141_21_107 or k141_27_277 or k141_27_278 or (k141_25_10 and k141_25_7 and k141_25_8 and k141_25_9)

11. TRPabc
   ATP [cytosol] + H2O [cytosol] + L-Tryptophan [extracellular space] → ADP [cytosol] + H+ [cytosol] + Phosphate [cytosol] + L-Tryptophan [cytosol]
   Genes: k141_18_75 or k141_21_106 or k141_21_107 or k141_27_277 or k141_27_278

12. TYRabc
   ATP [cytosol] + H2O [cytosol] + L-Tyrosine [extracellular space] → ADP [cytosol] + H+ [cytosol] + Phosphate [cytosol] + L-Tyrosine [cytosol]
   Genes: k141_18_75 or k141_21_106 or k141_21_107 or k141_27_277 or k141_27_278

Genes: k141_18_75, k141_21_106, k141_21_107, k141_27_277, k141_27_278, k141_21_108, k141_26_98, k141_26_92, k141_20_249, k141_18_22, k141_20_227, k141_25_152, k141_21_219, k141_25_10, k141_25_7, k141_25_8, k141_25_9